Isoquinoline alkaloid biosynthesis in Mannheimia haemolytica M42548
Subsystem of Path2Models BMID000000142234, a genome-scale metabolic model of Mannheimia haemolytica M42548. It holds 2 reactions and 2 genes.
The model assigns no subsystems; reactions are grouped by the KEGG pathway of their KEGG reaction, so a group may be only a fragment of its pathway. Arrows are two-way because the pipeline did not curate directions.

1. L-tyrosine:2-oxoglutarate aminotransferase, EC 2.6.1.1, 2.6.1.5, 2.6.1.57, 2.6.1.9
   2-oxoglutarate + L-tyrosine zwitterion <=> 3-(4-hydroxyphenyl)pyruvate + L-glutamate  (intracellular)
   Genes: MHH_c01290 or MHH_c21920

2. L-Tyrosine:oxygen oxidoreductase (deaminating), EC 1.4.3.2
   H(+) + H2O + dioxygen + L-tyrosine zwitterion <=> H(+) + NH4(+) + 3-(4-hydroxyphenyl)pyruvate + hydrogen peroxide  (intracellular)
   Genes: MHH_c01290 or MHH_c21920